One subsystem of Path2Models BMID000000140686, a genome-scale metabolic model of Arcobacter sp. L: 4 reactions and 5 genes.
The model assigns no subsystems; reactions are grouped by the KEGG pathway of their KEGG reaction, so a group may be only a fragment of its pathway. Arrows are two-way because the pipeline did not curate directions.

1. alpha-D-Glucose 6-phosphate ketol-isomerase, EC 5.3.1.9
   beta-D-fructofuranose 6-phosphate(2-) ⇌ alpha-D-glucose 6-phosphate(2-)  (intracellular)
   Genes: ABLL_1068
   KEGG R02740

2. alpha-D-Glucose 1-phosphate 1,6-phosphomutase, EC 5.4.2.10, 5.4.2.2, 5.4.2.5, 5.4.2.6, 5.4.2.8
   alpha-D-glucose 6-phosphate(2-) ⇌ alpha-D-glucose 1-phosphate(2-)  (intracellular)
   Genes: ABLL_1070 or ABLL_2259
   KEGG R00959

3. UTP:alpha-D-glucose-1-phosphate uridylyltransferase, EC 2.7.7.9
   H(+) + diphosphate(3-) + UDP-D-glucose(2-) ⇌ H(+) + UTP (3-) + alpha-D-glucose 1-phosphate(2-)  (intracellular)
   Genes: ABLL_1069
   KEGG R00289

4. UDP-glucose:NAD+ 6-oxidoreductase, EC 1.1.1.22
   H2O + UDP-D-glucose(2-) + 2 NAD(+) ⇌ 3 H(+) + 2 NADH(2-) + UDP-alpha-D-glucuronate(3-)  (intracellular)
   Genes: ABLL_0805
   KEGG R00286

Subsystem: Starch and sucrose metabolism